Cardiolipin Biosynthesis CL(10:0/14:0/16:0/22:1(11Z)) (PW004087)

Organism: Saccharomyces cerevisiae S288C
Source: YMDB

Reactions of these enzymes among the pathway's metabolites:
1. CDP-DG(16:0/16:0) + Glycerol 3-phosphate => PGP(16:0/16:0) + hydron + Cytidine monophosphate; enzyme: CDP-diacylglycerol--glycerol-3-phosphate 3-phosphatidyltransferase (PGS1)
2. PGP(16:0/16:0) + water => phosphate + PG(16:0/16:0); enzyme: Phosphatidylglycerophosphatase GEP4, mitochondrial (GEP4)
3. PG(16:0/16:0) + CDP-DG(16:0/16:0) => Cytidine monophosphate + Hydrogen Ion + CL(10:0/14:0/16:0/22:1(11Z)); enzyme: Cardiolipin synthase (CRD1)
4. CL(10:0/14:0/16:0/22:1(11Z)) => 1-MLCL(0:0/10:0/14:0/16:0); enzyme: Cld1p (N1P9W4)
5. PA(10:0/14:0) + Hydrogen Ion + Cytidine triphosphate => Pyrophosphate + CDP-DG(10:0/14:0); enzyme: Phosphatidate cytidylyltransferase (CDS1), Phosphatidate cytidylyltransferase, mitochondrial (TAM41)
6. CDP-DG(10:0/14:0) + Glycerol 3-phosphate => PGP(16:0/16:0) + Hydrogen Ion + Cytidine monophosphate; enzyme: CDP-diacylglycerol--glycerol-3-phosphate 3-phosphatidyltransferase (PGS1)
7. 2-MLCL(10:0/14:0/16:0/0:0) => CL(10:0/14:0/16:0/22:1(11Z)); enzyme: Taz1p (N1NWI7)

Proteins:
Probable 1-acyl-sn-glycerol-3-phosphate acyltransferase (SLC1, YDL052C, P33333); Glycerol-3-phosphate O-acyltransferase 1 (GPT1, YBL011W, P32784); Glycerol-3-phosphate O-acyltransferase 2 (GPT2, YKR067W, P36148); Lysophospholipid acyltransferase (ALE1, YOR175C, Q08548); CDP-diacylglycerol--glycerol-3-phosphate 3-phosphatidyltransferase (PGS1, YCL004W, P25578); Phosphatidate cytidylyltransferase (CDS1, YBR029C, P38221); Cardiolipin synthase (CRD1, YDL142C, Q07560); Lipase 5 (TGL5, YOR081C, Q12043); Lipase 4 (TGL4, YKR089C, P36165); Phosphatidylglycerophosphatase GEP4, mitochondrial (GEP4, YHR100C, P38812); Taz1p (N1NWI7); Cld1p (N1P9W4); Mitochondrial distribution and morphology protein 35 (MDM35, YKL053C-A, O60200); Mitochondrial distribution and morphology protein 10 (MDM10, YAL010C, P18409); Maintenance of mitochondrial morphology protein 1 (MMM1, YLL006W, P41800); Mitochondrial distribution and morphology protein 34 (MDM34, YGL219C, P53083); Phosphatidate cytidylyltransferase, mitochondrial (TAM41, YGR046W, P53230); Protein UPS1, mitochondrial (UPS1, YLR193C, Q05776); Lysophosphatidic acid:oleoyl-CoA acyltransferase 1 (LOA1, YPR139C, Q06508); Mitochondrial distribution and morphology protein 12 (MDM12, YOL009C, Q92328)

Metabolites:
Coenzyme A; Glycerol 3-phosphate; Pyrophosphate; LPA(16:0/0:0); Cytidine triphosphate; Palmityl-CoA; Dihydroxyacetone phosphate; Cytidine monophosphate; NADPH; NADP; hexadec-2-enoyl-CoA; palmitoyl-CoA; hydron; water; phosphate; PA(16:0/16:1(9Z)); CL(10:0/14:0/16:0/22:1(11Z)); 1-MLCL(0:0/10:0/14:0/16:0); 2-MLCL(10:0/14:0/16:0/0:0); CDP-DG(10:0/14:0); CDP-DG(16:0/16:0); PA(10:0/14:0); PGP(16:0/16:0); PG(16:0/16:0); Glycerone phosphate